AGORA2 Bacteroides fragilis HMW 615: Folate metabolism
Organism: Bacteroides fragilis HMW 615
30 reactions and 35 genes.

1. 4-amino-4-deoxychorismate synthase (ADCS), EC 2.6.1.85
   chorismate + L-glutamine -> 4-amino-4-deoxychorismate + L-glutamate  (cytosol)
   Genes: 1073387.4.2530_21.peg or 1073387.4.2964_22.peg

2. 4-aminobenzoate synthase (ADCL), EC 4.1.3.38
   4-amino-4-deoxychorismate -> 4-Aminobenzoate + H+ + Pyruvate  (cytosol)
   Genes: 1073387.4.2963.peg

3. dihydropteroate synthase (DHPS), EC 2.5.1.15
   2-Amino-4-hydroxy-6-hydroxymethyl-7,8-dihydropteridine + 4-Aminobenzoate -> Dihydropteroate + H2O  (cytosol)
   Genes: (HMPREF1204_RS17830 or WP_005813591.1) or WP_005813346.1

4. dihydrofolate synthase (DHFS), EC 6.3.2.12
   ATP + Dihydropteroate + L-glutamate -> ADP + 7,8-Dihydrofolate + H+ + phosphate  (cytosol)
   Genes: 1073387.4.2344_11_19.peg

5. dihydrofolate reductase (DHFOR2), EC 1.5.1.3
   7,8-Dihydrofolate + NADP+ <-> Folate + NADPH  (cytosol)
   Genes: HMPREF1204_RS02975 or WP_005814799.1

6. Dihydrofolate Reductase (DHFR), EC 1.5.1.3
   7,8-Dihydrofolate + H+ + NADPH <-> NADP+ + 5,6,7,8-Tetrahydrofolate  (cytosol)
   Genes: 1073387.4.4062_12.peg

7. 5-Formyltetrahydrofolate:L-glutamate N-formiminotransferase (5MTHFGLUNFT)
   5-formyltetrahydrofolate(2-) + L-glutamate <-> H+ + N-Formyl-L-glutamate + 5,6,7,8-Tetrahydrofolate  (cytosol)
   Genes: HMPREF1204_RS02195 or WP_008770001.1

8. TetrahydrofolateL-glutamate gamma-ligase (ADP-forming) (FPGS_tm), EC 6.3.2.17
   ATP + L-glutamate + 5,6,7,8-Tetrahydrofolate -> ADP + H+ + phosphate + Tetrahydrofolyl-[Glu](2)  (cytosol)
   Genes: 1073387.4.2344_11_19.peg

9. Formate-Tetrahydrofolate Ligase (FTHFL), EC 6.3.2.17
   ATP + Formate + 5,6,7,8-Tetrahydrofolate -> 10-Formyltetrahydrofolate + ADP + phosphate  (cytosol)
   Genes: WP_005817680.1 or HMPREF1204_RS01710

10. Folylpolyglutamate Synthetase (10Fthf) (FPGS7), EC 6.3.2.17
   10-Formyltetrahydrofolate + ATP + 4 L-glutamate -> 10-formyltetrahydrofolate-[Glu](5) + ADP + 3 H2O + H+ + phosphate  (cytosol)
   Genes: HMPREF1204_RS10755 and (HMPREF1204_RS10755 or WP_005815247.1)

11. Methenyltetrahydrofolate Cyclohydrolase (MTHFC), EC 3.5.4.9
   H2O + 5,10-Methenyltetrahydrofolate <-> 10-Formyltetrahydrofolate + H+  (cytosol)
   Genes: (WP_005817680.1 or HMPREF1204_RS01710) or (HMPREF1204_RS11690 and HMPREF1204_RS11690)

12. Glutamate formiminotransferase (EC 2.1.2.5) @ Glutamate formyltransferase (GLUFORT)
   5-Formiminotetrahydrofolate + L-glutamate <-> N-Formimidoyl-L-glutamate + H+ + 5,6,7,8-Tetrahydrofolate  (cytosol)
   Genes: (HMPREF1204_RS14385 or WP_005791589.1) or (WP_008770001.1 or HMPREF1204_RS02195)

13. Glycine Cleavage System (GLYCL), EC 2.1.2.10
   Glycine + NAD+ + 5,6,7,8-Tetrahydrofolate -> CO2 + 5,10-Methylenetetrahydrofolate + NADH + Ammonium  (cytosol)
   Genes: WP_005783840.1 or HMPREF1204_RS16835

14. methylenetetrahydrofolate reductase NADPH2 (METFR), EC 1.5.1.20
   5-Methyltetrahydrofolate + NADP+ <-> 2 H+ + 5,10-Methylenetetrahydrofolate + NADPH  (cytosol)
   Genes: HMPREF1204_RS13570

15. Methylenetetrahydrofolate Dehydrogenase (NADP) (MTHFD), EC 1.5.1.5
   5,10-Methylenetetrahydrofolate + NADP+ <-> 5,10-Methenyltetrahydrofolate + NADPH  (cytosol)
   Genes: HMPREF1204_RS11690 and HMPREF1204_RS11690

16. aminomethyltransferase (FOMETR)
   5-formyltetrahydrofolate(2-) + H+ <-> H2O + 5,10-Methenyltetrahydrofolate  (cytosol)
   Genes: WP_005783840.1 or HMPREF1204_RS16835

17. Formiminotetrahydrofolate Cyclodeaminase (Ec 4.3.1.4) (FORTHFC), EC 3.2.1.18
   5-Formiminotetrahydrofolate + 2 H+ <-> 5,10-Methenyltetrahydrofolate + Ammonium  (cytosol)
   Genes: HMPREF1204_RS14375

18. rxn03005 (THFHL)
   N2-Formyl-N1-(5-phospho-D-ribosyl)glycinamide + 2 H+ + 5,6,7,8-Tetrahydrofolate <-> N1-(5-Phospho-D-ribosyl)glycinamide + H2O + 5,10-Methenyltetrahydrofolate  (cytosol)
   Genes: WP_005783840.1 or HMPREF1204_RS16835

19. dihydropteroate synthase (FOLD3), EC 2.5.1.15
   2-Amino-4-hydroxy-6-hydroxymethyl-7,8-dihydropteridine diphosphate + 4-Aminobenzoate -> Dihydropteroate + Diphosphate  (cytosol)
   Genes: 1073387.4.749.peg

20. alkaline phosphatase (Dihydroneopterin) (AKP1), EC 3.1.3.1
   7,8-dihydroneopterin 3-triphosphate(4-) + 3 H2O -> Dihydroneopterin + 2 H+ + 3 phosphate  (cytosol)
   Genes: HMPREF1204_RS17950 or WP_005813555.1 or WP_005785445.1 or HMPREF1204_RS20430

21. dihydroneopterin aldolase (DHNPA), EC 4.1.2.25
   Dihydroneopterin -> 2-Amino-4-hydroxy-6-hydroxymethyl-7,8-dihydropteridine + glycolaldehyde  (cytosol)
   Genes: 1073387.4.4167_7.peg

22. 2-amino-4-hydroxy-6-hydroxymethyldihydropteridine diphosphokinase (HPPK), EC 2.7.6.3
   2-Amino-4-hydroxy-6-hydroxymethyl-7,8-dihydropteridine + ATP -> 2-Amino-4-hydroxy-6-hydroxymethyl-7,8-dihydropteridine diphosphate + AMP + H+  (cytosol)
   Genes: 1073387.4.1100.peg or 1073387.4.2974.peg

23. Meso-diaminopimelate D-dehydrogenase (DAPMDH), EC 1.4.1.16
   meso-2,6-Diaminoheptanedioate + H2O + NADP+ <-> H+ + L-2-Amino-6-oxopimelate + NADPH + Ammonium  (cytosol)
   Genes: 1073387.4.2313.peg

24. Dihydroneopterin triphosphate pyrophosphatase (DNTPPA), EC 3.6.1.-
   7,8-dihydroneopterin 3-triphosphate(4-) + H2O -> Dihydroneopterin monophosphate + H+ + Diphosphate  (cytosol)

25. Dihydroneopterin monophosphate dephosphorylase (DNMPPA), EC 3.6.1.-
   Dihydroneopterin monophosphate + H2O -> Dihydroneopterin + phosphate  (cytosol)

26. 5-Formethyltetrahydrofolate Cyclo-Ligase (FTHFCL), EC 6.3.3.2
   5-formyltetrahydrofolate(2-) + ATP -> ADP + 5,10-Methenyltetrahydrofolate + phosphate  (cytosol)
   Genes: HMPREF1204_RS0121275 or WP_032534513.1

27. GTP 7, 8-8, 9-Dihydrolase (r0120), EC 3.5.4.16
   GTP + H2O -> Formamidopyrimidine nucleoside triphosphate  (cytosol)
   Genes: HMPREF1204_RS01970

28. Formamidopyrimidine Nucleoside Triphosphate 7, 8-8, 9-Dihydrolase (r0775), EC 3.5.4.16
   Formamidopyrimidine nucleoside triphosphate + H2O -> 2,5-Diaminopyrimidine nucleoside triphosphate + Formate + H+  (cytosol)
   Genes: HMPREF1204_RS01970

29. GTP 7, 8-8, 9-Dihydrolase (r0777), EC 3.5.4.16
   2,5-Diaminopyrimidine nucleoside triphosphate -> 2,5-Diamino-6-(5-triphosphoryl-3,4-trihydroxy-2-oxopentyl)- amino-4-oxopyrimidine  (cytosol)
   Genes: HMPREF1204_RS01970

30. 2-Amino-4-Hydroxy-6- (Erythro-1, 2, 3-Trihydroxypropyl) Dihydropteridine Triphosphate 7, 8-8, 9-Dihydrolase (r0708), EC 3.5.4.16
   7,8-dihydroneopterin 3-triphosphate(4-) + H2O -> 2,5-Diamino-6-(5-triphosphoryl-3,4-trihydroxy-2-oxopentyl)- amino-4-oxopyrimidine  (cytosol)
   Genes: HMPREF1204_RS01970

Genes: HMPREF1204_RS02195, WP_008770001.1, 1073387.4.2963.peg, 1073387.4.2530_21.peg, 1073387.4.2964_22.peg, HMPREF1204_RS17950, WP_005813555.1, WP_005785445.1, HMPREF1204_RS20430, 1073387.4.2313.peg, HMPREF1204_RS02975, WP_005814799.1, 1073387.4.4062_12.peg, 1073387.4.2344_11_19.peg, 1073387.4.4167_7.peg, HMPREF1204_RS17830, WP_005813591.1, WP_005813346.1, 1073387.4.749.peg, WP_005783840.1, HMPREF1204_RS16835, HMPREF1204_RS14375, HMPREF1204_RS10755, WP_005815247.1, HMPREF1204_RS0121275, WP_032534513.1, WP_005817680.1, HMPREF1204_RS01710, HMPREF1204_RS14385, WP_005791589.1, 1073387.4.1100.peg, 1073387.4.2974.peg, HMPREF1204_RS13570, HMPREF1204_RS11690, HMPREF1204_RS01970